Anaeromyxobacter dehalogenans 2CP-C SEED model (ModelSEED/ProjectNotebooks): Reactions with no subsystem (part 1 of 7)
Organism: Anaeromyxobacter dehalogenans
696 reactions and 469 genes.

reaction | equation | compartment | EC | gene rule | PMID
EX_cpd00441_b | (CH3)3N ⇌ | extracellular | - | - | -
EX_cpd00104_b | BIOT ⇌ | extracellular | - | - | -
EX_cpd01914_b | L-Methionine S-oxide ⇌ | extracellular | - | - | -
EX_cpd03343_b | Phenylpropanoate ⇌ | extracellular | - | - | -
EX_cpd00073_b | Urea ⇌ | extracellular | - | - | -
EX_cpd00305_b | Thiamin ⇌ | extracellular | - | - | -
EX_cpd00971_b | Na+ ⇌ | extracellular | - | - | -
EX_cpd11590_b | met-L-ala-L ⇌ | extracellular | - | - | -
EX_cpd00322_b | L-Isoleucine ⇌ | extracellular | - | - | -
EX_cpd00226_b | HYXN ⇌ | extracellular | - | - | -
EX_cpd00179_b | Maltose ⇌ | extracellular | - | - | -
EX_cpd00063_b | Ca2+ ⇌ | extracellular | - | - | -
EX_cpd00423_b | Vitamin B12r ⇌ | extracellular | - | - | -
EX_cpd00001_b | H2O ⇌ | extracellular | - | - | -
EX_cpd11586_b | ala-L-glu-L ⇌ | extracellular | - | - | -
EX_cpd00027_b | D-Glucose ⇌ | extracellular | - | - | -
EX_cpd11595_b | chromate ⇌ | extracellular | - | - | -
EX_cpd11589_b | gly-asp-L ⇌ | extracellular | - | - | -
EX_cpd00811_b | (CH3)3NO ⇌ | extracellular | - | - | -
EX_cpd15603_b | Gly-Cys ⇌ | extracellular | - | - | -
EX_cpd00106_b | Fumarate ⇌ | extracellular | - | - | -
EX_cpd03847_b | Myristic acid ⇌ | extracellular | - | - | -
EX_cpd11588_b | gly-pro-L ⇌ | extracellular | - | - | -
EX_cpd00159_b | L-Lactate ⇌ | extracellular | - | - | -
EX_cpd00060_b | L-Methionine ⇌ | extracellular | - | - | -
EX_cpd00048_b | Sulfate ⇌ | extracellular | - | - | -
EX_cpd00036_b | Succinate ⇌ | extracellular | - | - | -
EX_cpd00082_b | D-Fructose ⇌ | extracellular | - | - | -
EX_cpd01262_b | Amylotriose ⇌ | extracellular | - | - | -
EX_cpd15605_b | Gly-Phe ⇌ | extracellular | - | - | -
EX_cpd00092_b | Uracil ⇌ | extracellular | - | - | -
EX_cpd03424_b | Vitamin B12 ⇌ | extracellular | - | - | -
EX_cpd00156_b | L-Valine ⇌ | extracellular | - | - | -
EX_cpd00009_b | Phosphate ⇌ | extracellular | - | - | -
EX_cpd15606_b | Gly-Tyr ⇌ | extracellular | - | - | -
EX_cpd00075_b | Nitrite ⇌ | extracellular | - | - | -
EX_cpd00013_b | NH3 ⇌ | extracellular | - | - | -
EX_cpd00637_b | D-Methionine ⇌ | extracellular | - | - | -
EX_cpd00039_b | L-Lysine ⇌ | extracellular | - | - | -
EX_cpd10515_b | Fe2+ ⇌ | extracellular | - | - | -
EX_cpd00030_b | Mn2+ ⇌ | extracellular | - | - | -
EX_cpd11591_b | Gly-Met ⇌ | extracellular | - | - | -
EX_cpd00254_b | Mg ⇌ | extracellular | - | - | -
EX_cpd00138_b | D-Mannose ⇌ | extracellular | - | - | -
EX_cpd11582_b | ala-L-Thr-L ⇌ | extracellular | - | - | -
EX_cpd01080_b | ocdca ⇌ | extracellular | - | - | -
EX_cpd00137_b | Citrate ⇌ | extracellular | - | - | -
EX_cpd00210_b | Taurine ⇌ | extracellular | - | - | -
EX_cpd00067_b | H+ ⇌ | extracellular | - | - | -
EX_cpd00034_b | Zn2+ ⇌ | extracellular | - | - | -
EX_cpd15604_b | Gly-Leu ⇌ | extracellular | - | - | -
EX_cpd00149_b | Co2+ ⇌ | extracellular | - | - | -
EX_cpd11580_b | Gly-Gln ⇌ | extracellular | - | - | -
EX_cpd00107_b | L-Leucine ⇌ | extracellular | - | - | -
EX_cpd00129_b | L-Proline ⇌ | extracellular | - | - | -
EX_cpd11583_b | Ala-Leu ⇌ | extracellular | - | - | -
EX_cpd00007_b | O2 ⇌ | extracellular | - | - | -
EX_cpd00058_b | Cu2+ ⇌ | extracellular | - | - | -
EX_cpd00214_b | Palmitate ⇌ | extracellular | - | - | -
EX_cpd01012_b | Cd2+ ⇌ | extracellular | - | - | -
EX_cpd11574_b | Molybdate ⇌ | extracellular | - | - | -
EX_cpd00635_b | Cbl ⇌ | extracellular | - | - | -
EX_cpd00531_b | Hg2+ ⇌ | extracellular | - | - | -
EX_cpd00011_b | CO2 ⇌ | extracellular | - | - | -
EX_cpd11585_b | L-alanylglycine ⇌ | extracellular | - | - | -
EX_cpd00205_b | K+ ⇌ | extracellular | - | - | -
EX_cpd11576_b | L-methionine R-oxide ⇌ | extracellular | - | - | -
EX_cpd11416_b | Biomass ⇌ | extracellular | - | - | -
EX_cpd11584_b | Ala-His ⇌ | extracellular | - | - | -
EX_cpd00080_b | Glycerol-3-phosphate ⇌ | extracellular | - | - | -
EX_cpd00264_b | Spermidine ⇌ | extracellular | - | - | -
EX_cpd00099_b | Cl- ⇌ | extracellular | - | - | -
EX_cpd11593_b | ala-L-asp-L ⇌ | extracellular | - | - | -
EX_cpd11592_b | gly-glu-L ⇌ | extracellular | - | - | -
EX_cpd00130_b | L-Malate ⇌ | extracellular | - | - | -
EX_cpd01329_b | Maltohexaose ⇌ | extracellular | - | - | -
EX_cpd11581_b | gly-asn-L ⇌ | extracellular | - | - | -
EX_cpd10516_b | fe3 ⇌ | extracellular | - | - | -
EX_cpd00224_b | L-Arabinose ⇌ | extracellular | - | - | -
EX_cpd00209_b | Nitrate ⇌ | extracellular | - | - | -
EX_cpd04097_b | Pb ⇌ | extracellular | - | - | -
EX_cpd01017_b | Cys-Gly ⇌ | extracellular | - | - | -
EX_cpd11587_b | Ala-Gln ⇌ | extracellular | - | - | -
Lysophospholipase L2 (2-acylglycerophosphoglycerol, n-C18:1) | H2O + 2-Acyl-sn-glycero-3-phosphoglycerol octadec-11-enoyl ⇌ H+ + Glycerophosphoglycerol + octadecenoate | cytosol | 3.1.1.5 | peg.3560 | -
Lysophospholipase L2 (2-acylglycerophosphoglycerol, n-C18:0) | H2O + 2-Acyl-sn-glycero-3-phosphoglycerol octadecanoyl ⇌ H+ + Glycerophosphoglycerol + ocdca_C18H35O2 | cytosol | 3.1.1.5 | peg.3560 | -
Lysophospholipase L1 (2-acylglycerophosphoglycerol, n-C12:0) (periplasm) | H2O + 1-Acyl-sn-glycero-3-phosphoglycerol dodecanoyl ⇌ H+ + ddca + Glycerophosphoglycerol | cytosol | 3.1.1.5 | peg.3560 | -
Lysophospholipase L1 (2-acylglycerophosphoethanolamine, n-C12:0) (periplasm) | H2O + 1-Acyl-sn-glycero-3-phosphoethanolamine dodecanoyl ⇌ H+ + Glycerophosphoethanolamine + ddca | cytosol | 3.1.1.5 | peg.3560 | -
Lysophospholipase L2 (2-acylglycerophosphoethanolamine, n-C16:1) | H2O + 2-Acyl-sn-glycero-3-phosphoethanolamine hexadec-9-enoyl ⇌ H+ + Glycerophosphoethanolamine + hexadecenoate | cytosol | 3.1.1.5 | peg.3560 | -
Lysophospholipase L1 (2-acylglycerophosphoethanolamine, n-C16:1) (periplasm) | H2O + 1-Acyl-sn-glycero-3-phosphoethanolamine hexadec-9-enoyl ⇌ H+ + Glycerophosphoethanolamine + hexadecenoate | cytosol | 3.1.1.5 | peg.3560 | -
Lysophospholipase L1 (2-acylglycerophosphoethanolamine, n-C18:1) (periplasm) | H2O + L-2-Lysophosphatidylethanolamine ⇌ H+ + Glycerophosphoethanolamine + octadecenoate | cytosol | 3.1.1.5 | peg.3560 | -
Lysophospholipase L2 (2-acylglycerophosphoethanolamine, n-C18:1) | H2O + 2-Acyl-sn-glycero-3-phosphoethanolamine octadec-11-enoyl ⇌ H+ + Glycerophosphoethanolamine + octadecenoate | cytosol | 3.1.1.5 | peg.3560 | -
Lysophospholipase L1 (2-acylglycerophosphoethanolamine, n-C14:1) (periplasm) | H2O + 1-Acyl-sn-glycero-3-phosphoethanolamine tetradec-7-enoyl ⇌ H+ + Glycerophosphoethanolamine + tetradecenoate | cytosol | 3.1.1.5 | peg.3560 | -
Lysophospholipase L2 (2-acylglycerophosphoethanolamine, n-C14:1) | H2O + 2-Acyl-sn-glycero-3-phosphoethanolamine tetradec-7-enoyl ⇌ H+ + Glycerophosphoethanolamine + tetradecenoate | cytosol | 3.1.1.5 | peg.3560 | -
Lysophospholipase L2 (2-acylglycerophosphoethanolamine, n-C18:0) | H2O + 2-Acyl-sn-glycero-3-phosphoethanolamine (n-C18:0) ⇌ H+ + Glycerophosphoethanolamine + ocdca_C18H35O2 | cytosol | 3.1.1.5 | peg.3560 | -
Lysophospholipase L1 (2-acylglycerophosphoethanolamine, n-C16:0) (periplasm) | H2O + 1-Acyl-sn-glycero-3-phosphoethanolamine hexadecanoyl ⇌ H+ + Palmitate + Glycerophosphoethanolamine | cytosol | 3.1.1.5 | peg.3560 | -
Lysophospholipase L1 (2-acylglycerophosphoglycerol, n-C16:0) (periplasm) | H2O + 1-Acyl-sn-glycero-3-phosphoglycerol hexadecanoyl ⇌ H+ + Palmitate + Glycerophosphoglycerol | cytosol | 3.1.1.5 | peg.3560 | -
Lysophospholipase L2 (2-acylglycerophosphotidate, n-C16:0) | H2O + 2-hexadecanoyl-sn-glycerol 3-phosphate ⇌ H+ + Glycerol-3-phosphate + Palmitate | cytosol | 3.1.1.5 | peg.3560 | -
Lysophospholipase L1 (2-acylglycerophosphotidate, n-C16:1) (periplasm) | H2O + 1-hexadec-9-enoyl-sn-glycerol 3-phosphate ⇌ H+ + Glycerol-3-phosphate + hexadecenoate | cytosol | 3.1.1.5 | peg.3560 | -
Lysophospholipase L2 (2-acylglycerophosphotidate, n-C18:1) | H2O + 2-octadec-11-enoyl-sn-glycerol 3-phosphate ⇌ H+ + Glycerol-3-phosphate + octadecenoate | cytosol | 3.1.1.5 | peg.3560 | -
Phosphatidylglycerol synthase (n-C18:0) | Glycerol-3-phosphate + CDP-1,2-dioctadecanoylglycerol ⇌ CMP + Phosphatidylglycerophosphate dioctadecanoyl | cytosol | 2.7.8.5 | peg.1976 or peg.2848 or peg.3551 or peg.4134 | -
phosphatidylglycerol phosphate phosphatase (n-C18:0) | H2O + Phosphatidylglycerophosphate dioctadecanoyl → Phosphate + H+ + Phosphatidylglycerol dioctadecanoyl | cytosol | 3.1.3.27 | peg.3601 | -
stearoyl-cardiolipin synthase | 2 Phosphatidylglycerol dioctadecanoyl ⇌ Glycerol + Stearoylcardiolipin (B. subtilis) | cytosol | - | peg.2049 or peg.4228 | -
isohexadecanoyl-cardiolipin synthase | 2 Diisohexadecanoylphosphatidylglycerol ⇌ Glycerol + Isohexadecanoylcardiolipin (B. subtilis) | cytosol | - | peg.2049 or peg.4228 | -
isopentadecanoyl-cardiolipin synthase | 2 Diisopentadecanoylphosphatidylglycerol ⇌ Glycerol + Isopentadecanoylcardiolipin (B. subtilis) | cytosol | - | peg.2049 or peg.4228 | -
isotetradecanoyl-cardiolipin synthase | 2 Diisotetradecanoylphosphatidylglycerol ⇌ Glycerol + Isotetradecanoylcardiolipin (B. subtilis) | cytosol | - | peg.2049 or peg.4228 | -
palmitoyl-cardiolipin synthase | 2 Phosphatidylglycerol dihexadecanoyl ⇌ Glycerol + Palmitoylcardiolipin (B. subtilis) | cytosol | - | peg.2049 or peg.4228 | -
isoheptadecanoyl-cardiolipin synthase | 2 Diisoheptadecanoylphosphatidylglycerol ⇌ Glycerol + Isoheptadecanoylcardiolipin (B. subtilis) | cytosol | - | peg.2049 or peg.4228 | -
Glycerophosphodiester phosphodiesterase (Glycerophosphoglycerol) | H2O + Glycerophosphoglycerol ⇌ Glycerol-3-phosphate + Glycerol | cytosol | 3.1.4.46 | peg.3971 or peg.934 | -
Lysophospholipase L1 (2-acylglycerophosphotidate, n-C18:0) (periplasm) | H2O + 1-octadecanoyl-sn-glycerol 3-phosphate ⇌ H+ + Glycerol-3-phosphate + ocdca_C18H35O2 | cytosol | 3.1.1.5 | peg.3560 | -
glycerol-3-phosphate acyltransferase (C14:0) | Glycerol-3-phosphate + Myristoyl-ACP → ACP + 1-tetradecanoyl-sn-glycerol 3-phosphate | cytosol | 2.3.1.15 | peg.1285 or (peg.2743 and peg.4180) | -
2-methylpropionyl-CoA:[acyl-carrier-protein] transferase | Isobutyryl-CoA + ACP ⇌ CoA + isobutyryl-ACP | cytosol | 2.3.1.0 | peg.2741 | -
2-methylpropionyl-ACP:malonyl-[acyl-carrier-protein] C-acyltransferase (decarboxylating) | H+ + Malonyl-acyl-carrierprotein- + isobutyryl-ACP → CO2 + ACP + 4-methyl-3-oxo-pentanoyl-ACP | cytosol | 2.3.1.0 | peg.2738 and peg.2742 | -
3-methylbutanoyl-CoA:[acyl-carrier-protein] transferase | Isovaleryl-CoA + ACP ⇌ CoA + isovaleryl-ACP | cytosol | 2.3.1.0 | peg.2741 | -
3-methylbutanoyl-ACP:malonyl-[acyl-carrier-protein] C-acyltransferase (decarboxylating) | H+ + Malonyl-acyl-carrierprotein- + isovaleryl-ACP → CO2 + ACP + 5-methyl-3-oxo-hexanoyl-ACP | cytosol | 2.3.1.0 | peg.2738 and peg.2742 | -
14-methyl-pentadecanoyl-ACP:[acyl-carrier-protein] transferase | CoA + 14-methyl-pentadecanoyl-ACP ⇌ fa6coa + ACP | cytosol | 2.3.1.0 | peg.2741 | -
isohexadecanoyl-1-acylglycerol-3-phosphate O-acyltransferase | fa6coa + 1-isohexadecanoyl-sn-glycerol 3-phosphate → CoA + 1,2-diisohexadecanoyl-sn-glycerol 3-phosphate | cytosol | 2.3.1.51 | peg.1595 or peg.2070 or peg.253 or peg.3913 | -
isohexadecanoyl-phosphatidate cytidylyltransferase | CTP + 1,2-diisohexadecanoyl-sn-glycerol 3-phosphate ⇌ PPi + CDP-1,2-diisohexadecanoylglycerol | cytosol | 2.7.7.41 | peg.3572 | -
isohexadecanoyl-CDPdiacylglycerol:sn-glycerol-3-phosphate 3-phosphatidyltransferase | Glycerol-3-phosphate + CDP-1,2-diisohexadecanoylglycerol ⇌ CMP + Diisohexadecanoylphosphatidylglycerophosphate | cytosol | 2.7.8.5 | peg.1976 or peg.2848 or peg.3551 or peg.4134 | -
isohexadecanoyl-Phosphatidylglycerophosphate phosphohydrolase | H2O + Diisohexadecanoylphosphatidylglycerophosphate → Phosphate + H+ + Diisohexadecanoylphosphatidylglycerol | cytosol | 3.1.3.27 | peg.3601 | -
isohexadecanoyl-CDPdiacylglycerol-serine O-phosphatidyltransferase | L-Serine + CDP-1,2-diisohexadecanoylglycerol → CMP + H+ + Diisohexadecanoylphosphatidylserine | cytosol | 2.7.8.8 | peg.3600 | -
isohexadecanoyl-phosphatidylserine decarboxylase | 2 H+ + Diisohexadecanoylphosphatidylserine ⇌ CO2 + Diisohexadecanoylphosphatidylethanolamine | cytosol | 4.1.1.65 | peg.1504 | -
isohexadecanoyl-Diacylglycerol kinase | ATP + 1,2-Diisohexadecanoyl-sn-glycerol ⇌ ADP + 1,2-diisohexadecanoyl-sn-glycerol 3-phosphate | cytosol | 2.7.1.107 | peg.760 | -
isohexadecanoyl-glycerol-3-phosphate O-acyltransferase | Glycerol-3-phosphate + fa6coa → CoA + 1-isohexadecanoyl-sn-glycerol 3-phosphate | cytosol | 2.3.1.15 | peg.1285 or (peg.2743 and peg.4180) | -
12-methyl-tridecanoyl-ACP:[acyl-carrier-protein] transferase | CoA + 12-methyl-tridecanoyl-ACP ⇌ fa1coa + ACP | cytosol | 2.3.1.0 | peg.2741 | -
isotetradecanoyl-glycerol-3-phosphate O-acyltransferase | Glycerol-3-phosphate + fa1coa → CoA + 1-isotetradecanoyl-sn-glycerol 3-phosphate | cytosol | 2.3.1.15 | peg.1285 or (peg.2743 and peg.4180) | -
isotetradecanoyl-1-acylglycerol-3-phosphate O-acyltransferase | fa1coa + 1-isotetradecanoyl-sn-glycerol 3-phosphate → CoA + 1,2-diisotetradecanoyl-sn-glycerol 3-phosphate | cytosol | 2.3.1.51 | peg.1595 or peg.2070 or peg.253 or peg.3913 | -
isotetradecanoyl-Diacylglycerol kinase | ATP + 1,2-Diisotetradecanoyl-sn-glycerol ⇌ ADP + 1,2-diisotetradecanoyl-sn-glycerol 3-phosphate | cytosol | 2.7.1.107 | peg.760 | -
isotetradecanoyl-phosphatidate cytidylyltransferase | CTP + 1,2-diisotetradecanoyl-sn-glycerol 3-phosphate ⇌ PPi + CDP-1,2-diisotetradecanoylglycerol | cytosol | 2.7.7.41 | peg.3572 | -
isotetradecanoyl-CDPdiacylglycerol:sn-glycerol-3-phosphate 3-phosphatidyltransferase | Glycerol-3-phosphate + CDP-1,2-diisotetradecanoylglycerol ⇌ CMP + Diisotetradecanoylphosphatidylglycerophosphate | cytosol | 2.7.8.5 | peg.1976 or peg.2848 or peg.3551 or peg.4134 | -
isotetradecanoyl-Phosphatidylglycerophosphate phosphohydrolase | H2O + Diisotetradecanoylphosphatidylglycerophosphate → Phosphate + H+ + Diisotetradecanoylphosphatidylglycerol | cytosol | 3.1.3.27 | peg.3601 | -
isotetradecanoyl-CDPdiacylglycerol-serine O-phosphatidyltransferase | L-Serine + CDP-1,2-diisotetradecanoylglycerol → CMP + H+ + Diisotetradecanoylphosphatidylserine | cytosol | 2.7.8.8 | peg.3600 | -
isotetradecanoyl-phosphatidylserine decarboxylase | 2 H+ + Diisotetradecanoylphosphatidylserine ⇌ CO2 + Diisotetradecanoylphosphatidylethanolamine | cytosol | 4.1.1.65 | peg.1504 | -
hexadecanoyl-ACP:[acyl-carrier-protein] transferase | CoA + hexadecanoyl-acp ⇌ Palmitoyl-CoA + ACP | cytosol | 2.3.1.2 | peg.2741 | -
palmitoyl-glycerol-3-phosphate O-acyltransferase | Glycerol-3-phosphate + Palmitoyl-CoA → CoA + 1-hexadecanoyl-sn-glycerol 3-phosphate | cytosol | 2.3.1.15 | peg.1285 or (peg.2743 and peg.4180) | -
Lysophospholipase L1 (2-acylglycerophosphotidate, n-C16:0) (periplasm) | H2O + 1-hexadecanoyl-sn-glycerol 3-phosphate ⇌ H+ + Glycerol-3-phosphate + Palmitate | cytosol | 3.1.1.5 | peg.3560 | -
Lysophospholipase L2 (2-acylglycerophosphotidate, n-C14:0) | H2O + 2-tetradecanoyl-sn-glycerol 3-phosphate ⇌ H+ + Glycerol-3-phosphate + Myristic acid | cytosol | 3.1.1.5 | peg.3560 | -
isoheptadecanoyl-CDPdiacylglycerol:sn-glycerol-3-phosphate 3-phosphatidyltransferase | Glycerol-3-phosphate + CDP-1,2-diisoheptadecanoylglycerol ⇌ CMP + Diisoheptadecanoylphosphatidylglycerophosphate | cytosol | 2.7.8.5 | peg.1976 or peg.2848 or peg.3551 or peg.4134 | -
isoheptadecanoyl-Phosphatidylglycerophosphate phosphohydrolase | H2O + Diisoheptadecanoylphosphatidylglycerophosphate → Phosphate + H+ + Diisoheptadecanoylphosphatidylglycerol | cytosol | 3.1.3.27 | peg.3601 | -
Biomass | 40 H2O + 40 ATP + 3.68433e-06 NAD + 3.29153e-06 NADP + 3.19244e-06 CoA + 1.38581e-05 PPi + 3.11497e-06 FAD + 9.91473e-06 Pyridoxal phosphate + 6.11284e-06 S-Adenosyl-L-methionine + 7.0492e-06 AMP + 3.97235e-06 Heme + 4.43459e-05 Mn2+ + 5.53067e-06 GDP + 3.75235e-05 Zn2+ + 4.69043e-06 GTP + 7.97067e-06 GSH + 7.57461e-06 CMP + 2.54065e-05 Sulfate + 5.0813e-06 CTP + 5.76602e-06 TPP + 3.87147e-05 Cu2+ + 6.09756e-05 Ca2+ + 5.5057e-06 Tetrahydrofolate + 6.08236e-06 CDP + 6.96864e-05 Cl- + 2.71003e-05 Putrescine + 6.73764e-06 GMP + 4.13394e-05 Co2+ + 5.1784e-06 10-Formyltetrahydrofolate + 6.25391e-05 K+ + 6.48677e-06 Riboflavin + 0.000101626 Mg + 1.64799e-05 Spermidine + 5.33703e-06 5-Methyltetrahydrofolate + 2.68615e-06 Siroheme + 6.76407e-05 Bactoprenyl diphosphate + 4.3554e-05 Fe2+ + 4.3554e-05 fe3 + 0.025 DNA + 0.05 mRNA + 0.5 Protein + 6.832e-06 ACP + 1.49844e-05 core oligosaccharide lipid A + 1.11557e-05 phosphatidylethanolamine dioctadecanoyl + 1.0725e-05 Phosphatidylglycerol dioctadecanoyl + 3.35954e-06 Ubiquinone-8 + 3.15338e-05 Peptidoglycan polymer (n subunits) + 1.15902e-05 Diisoheptadecanoylphosphatidylethanolamine + 1.15902e-05 Dianteisoheptadecanoylphosphatidylethanolamine + 1.11259e-05 Diisoheptadecanoylphosphatidylglycerol + 1.11259e-05 Dianteisoheptadecanoylphosphatidylglycerol + 5.69995e-06 Stearoylcardiolipin (B. subtilis) + 5.92698e-06 Isoheptadecanoylcardiolipin (B. subtilis) + 5.92698e-06 Anteisoheptadecanoylcardiolipin (B. subtilis) → 40 ADP + 40 Phosphate + 40 H+ + Biomass + 6.832e-06 apo-ACP + 3.15338e-05 Peptidoglycan polymer (n-1 subunits) | cytosol | - | BOF | -
[Acyl-carrier-protein] 4'-pantetheine-phosphohydrolase | H2O + ACP ⇌ Phosphopantetheine + apo-ACP | cytosol | 3.1.4.14 | GAP FILLING | -
Peptidoglycan subunit synthesis | Undecaprenyl-diphospho-N-acetylmuramoyl--N-acetylglucosamine-L-ala-D-glu-meso-2-6-diaminopimeloyl-D-ala-D-ala + Peptidoglycan polymer (n-1 subunits) ⇌ Bactoprenyl diphosphate + Peptidoglycan polymer (n subunits) | cytosol | - | peg.2028 or peg.3328 or peg.57 | -
isopentadecanoyl-glycerol-3-phosphate O-acyltransferase | Glycerol-3-phosphate + fa3coa → CoA + 1-isopentadecanoyl-sn-glycerol 3-phosphate | cytosol | 2.3.1.15 | peg.1285 or (peg.2743 and peg.4180) | -
isopentadecanoyl-1-acylglycerol-3-phosphate O-acyltransferase | fa3coa + 1-isopentadecanoyl-sn-glycerol 3-phosphate → CoA + 1,2-diisopentadecanoyl-sn-glycerol 3-phosphate | cytosol | 2.3.1.51 | peg.1595 or peg.2070 or peg.253 or peg.3913 | -
isopentadecanoyl-phosphatidate cytidylyltransferase | CTP + 1,2-diisopentadecanoyl-sn-glycerol 3-phosphate ⇌ PPi + CDP-1,2-diisopentadecanoylglycerol | cytosol | 2.7.7.41 | peg.3572 | -
isopentadecanoyl-CDPdiacylglycerol:sn-glycerol-3-phosphate 3-phosphatidyltransferase | Glycerol-3-phosphate + CDP-1,2-diisopentadecanoylglycerol ⇌ CMP + Diisopentadecanoylphosphatidylglycerophosphate | cytosol | 2.7.8.5 | peg.1976 or peg.2848 or peg.3551 or peg.4134 | -
isopentadecanoyl-Phosphatidylglycerophosphate phosphohydrolase | H2O + Diisopentadecanoylphosphatidylglycerophosphate → Phosphate + H+ + Diisopentadecanoylphosphatidylglycerol | cytosol | 3.1.3.27 | peg.3601 | -
isopentadecanoyl-CDPdiacylglycerol-serine O-phosphatidyltransferase | L-Serine + CDP-1,2-diisopentadecanoylglycerol → CMP + H+ + Diisopentadecanoylphosphatidylserine | cytosol | 2.7.8.8 | peg.3600 | -
isopentadecanoyl-phosphatidylserine decarboxylase | 2 H+ + Diisopentadecanoylphosphatidylserine ⇌ CO2 + Diisopentadecanoylphosphatidylethanolamine | cytosol | 4.1.1.65 | peg.1504 | -
isopentadecanoyl-Diacylglycerol kinase | ATP + 1,2-Diisopentadecanoyl-sn-glycerol ⇌ ADP + 1,2-diisopentadecanoyl-sn-glycerol 3-phosphate | cytosol | 2.7.1.107 | peg.760 | -
glycerol-3-phosphate dehydrogenase (ubiquinone-8) | Glycerol-3-phosphate + Ubiquinone-8 → Glycerone-phosphate + Ubiquinol-8 | cytosol | 1.1.99.5 | peg.2523 and peg.2524 and peg.763 | -
Glycerone phosphate phosphohydrolase (alkaline optimum) | H2O + Glycerone-phosphate → Phosphate + H+ + Glycerone | cytosol | 3.1.3.1 | peg.978 and peg.979 | -
Phosphatidylglycerol synthase (n-C12:0) | Glycerol-3-phosphate + CDP-1,2-didodecanoylglycerol ⇌ CMP + Phosphatidylglycerophosphate didodecanoyl | cytosol | 2.7.8.5 | peg.1976 or peg.2848 or peg.3551 or peg.4134 | -
phosphatidylglycerol phosphate phosphatase (n-C14:0) | H2O + Phosphatidylglycerophosphate didodecanoyl → Phosphate + H+ + Phosphatidylglycerol didodecanoyl | cytosol | 3.1.3.27 | peg.3601 | -
anteisoheptadecanoyl-glycerol-3-phosphate O-acyltransferase | Glycerol-3-phosphate + fa12coa → CoA + 1-anteisoheptadecanoyl-sn-glycerol 3-phosphate | cytosol | 2.3.1.15 | peg.1285 or (peg.2743 and peg.4180) | -
anteisoheptadecanoyl-1-acylglycerol-3-phosphate O-acyltransferase | fa12coa + 1-anteisoheptadecanoyl-sn-glycerol 3-phosphate → CoA + 1,2-dianteisoheptadecanoyl-sn-glycerol 3-phosphate | cytosol | 2.3.1.51 | peg.1595 or peg.2070 or peg.253 or peg.3913 | -
anteisoheptadecanoyl-phosphatidate cytidylyltransferase | CTP + 1,2-dianteisoheptadecanoyl-sn-glycerol 3-phosphate ⇌ PPi + CDP-1,2-dianteisoheptadecanoylglycerol | cytosol | 2.7.7.41 | peg.3572 | -
anteisoheptadecanoyl-CDPdiacylglycerol-serine O-phosphatidyltransferase | L-Serine + CDP-1,2-dianteisoheptadecanoylglycerol → CMP + H+ + Dianteisoheptadecanoylphosphatidylserine | cytosol | 2.7.8.8 | peg.3600 | -
anteisoheptadecanoyl-phosphatidylserine decarboxylase | 2 H+ + Dianteisoheptadecanoylphosphatidylserine ⇌ CO2 + Dianteisoheptadecanoylphosphatidylethanolamine | cytosol | 4.1.1.65 | peg.1504 | -
anteisoheptadecanoyl-CDPdiacylglycerol:sn-glycerol-3-phosphate 3-phosphatidyltransferase | Glycerol-3-phosphate + CDP-1,2-dianteisoheptadecanoylglycerol ⇌ CMP + Dianteisoheptadecanoylphosphatidylglycerophosphate | cytosol | 2.7.8.5 | peg.1976 or peg.2848 or peg.3551 or peg.4134 | -
anteisoheptadecanoyl-Phosphatidylglycerophosphate phosphohydrolase | H2O + Dianteisoheptadecanoylphosphatidylglycerophosphate → Phosphate + H+ + Dianteisoheptadecanoylphosphatidylglycerol | cytosol | 3.1.3.27 | peg.3601 | -
anteisoheptadecanoyl-cardiolipin synthase | 2 Dianteisoheptadecanoylphosphatidylglycerol ⇌ Glycerol + Anteisoheptadecanoylcardiolipin (B. subtilis) | cytosol | - | peg.2049 or peg.4228 | -
anteisopentadecanoyl-cardiolipin synthase | 2 Dianteisopentadecanoylphosphatidylglycerol ⇌ Glycerol + Anteisopentadecanoylcardiolipin (B. subtilis) | cytosol | - | peg.2049 or peg.4228 | -
myristoyl-cardiolipin synthase | 2 Phosphatidylglycerol ditetradecanoyl ⇌ Glycerol + Myristoylcardiolipin (B. subtilis) | cytosol | - | peg.2049 or peg.4228 | -
anteisoheptadecanoyl-Diacylglycerol kinase | ATP + 1,2-Dianteisoheptadecanoyl-sn-glycerol ⇌ ADP + 1,2-dianteisoheptadecanoyl-sn-glycerol 3-phosphate | cytosol | 2.7.1.107 | peg.760 | -
Lysophospholipase L1 (2-acylglycerophosphotidate, n-C12:0) (periplasm) | H2O + 1-dodecanoyl-sn-glycerol 3-phosphate ⇌ H+ + Glycerol-3-phosphate + ddca | cytosol | 3.1.1.5 | peg.3560 | -
Lysophospholipase L2 (2-acylglycerophosphotidate, n-C18:0) | H2O + 2-octadecanoyl-sn-glycerol 3-phosphate ⇌ H+ + Glycerol-3-phosphate + ocdca | cytosol | 3.1.1.5 | peg.3560 | -
myristoyl-glycerol-3-phosphate O-acyltransferase | Glycerol-3-phosphate + Myristoyl-CoA → CoA + 1-tetradecanoyl-sn-glycerol 3-phosphate | cytosol | 2.3.1.15 | peg.1285 or (peg.2743 and peg.4180) | -
myristoyl-1-acylglycerol-3-phosphate O-acyltransferase | Myristoyl-CoA + 1-tetradecanoyl-sn-glycerol 3-phosphate → CoA + 1,2-ditetradecanoyl-sn-glycerol 3-phosphate | cytosol | 2.3.1.51 | peg.1595 or peg.2070 or peg.253 or peg.3913 | -
CDP-diacylglycerol synthetase (n-C14:0) | CTP + 1,2-ditetradecanoyl-sn-glycerol 3-phosphate ⇌ PPi + CDP-1,2-ditetradecanoylglycerol | cytosol | 2.7.7.41 | peg.3572 | -
Phosphatidylserine syntase (n-C14:0) | L-Serine + CDP-1,2-ditetradecanoylglycerol → CMP + H+ + phosphatidylserine ditetradecanoyl | cytosol | 2.7.8.8 | peg.3600 | -
Phosphatidylserine decarboxylase (n-C14:0) | 2 H+ + phosphatidylserine ditetradecanoyl ⇌ CO2 + phosphatidylethanolamine ditetradecanoyl | cytosol | 4.1.1.65 | peg.1504 | -
Phosphatidylglycerol synthase (n-C14:0) | Glycerol-3-phosphate + CDP-1,2-ditetradecanoylglycerol ⇌ CMP + Phosphatidylglycerophosphate ditetradecanoyl | cytosol | 2.7.8.5 | peg.1976 or peg.2848 or peg.3551 or peg.4134 | -
phosphatidylglycerol phosphate phosphatase (n-C14:0) | H2O + Phosphatidylglycerophosphate ditetradecanoyl → Phosphate + H+ + Phosphatidylglycerol ditetradecanoyl | cytosol | 3.1.3.27 | peg.3601 | -
diacylglycerol kinase (n-C14:0) | ATP + 1,2-Diacyl-sn-glycerol ditetradecanoyl ⇌ ADP + 1,2-ditetradecanoyl-sn-glycerol 3-phosphate | cytosol | 2.7.1.107 | peg.760 | -
Lysophospholipase L1 (2-acylglycerophosphotidate, n-C14:0) (periplasm) | H2O + 1-tetradecanoyl-sn-glycerol 3-phosphate ⇌ H+ + Glycerol-3-phosphate + Myristic acid | cytosol | 3.1.1.5 | peg.3560 | -
glycerol-3-phosphate acyltransferase (C16:0) | Glycerol-3-phosphate + Palmitoyl-ACP → ACP + 1-hexadecanoyl-sn-glycerol 3-phosphate | cytosol | 2.3.1.15 | peg.1285 or (peg.2743 and peg.4180) | -
13-methyl-tetra-decanoyl-ACP:[acyl-carrier-protein] transferase | CoA + 13-methyl-tetra-decanoyl-ACP ⇌ fa3coa + ACP | cytosol | 2.3.1.0 | peg.2741 | -
12-methyl-tetra-decanoyl-ACP:[acyl-carrier-protein] transferase | CoA + 12-methyl-tetra-decanoyl-ACP ⇌ fa4coa + ACP | cytosol | 2.3.1.0 | peg.2741 | -
anteisopentadecanoyl-glycerol-3-phosphate O-acyltransferase | Glycerol-3-phosphate + fa4coa → CoA + 1-anteisopentadecanoyl-sn-glycerol 3-phosphate | cytosol | 2.3.1.15 | peg.1285 or (peg.2743 and peg.4180) | -
anteisopentadecanoyl-1-acylglycerol-3-phosphate O-acyltransferase | fa4coa + 1-anteisopentadecanoyl-sn-glycerol 3-phosphate → CoA + 1,2-dianteisopentadecanoyl-sn-glycerol 3-phosphate | cytosol | 2.3.1.51 | peg.1595 or peg.2070 or peg.253 or peg.3913 | -
anteisopentadecanoyl-Diacylglycerol kinase | ATP + 1,2-Dianteisopentadecanoyl-sn-glycerol ⇌ ADP + 1,2-dianteisopentadecanoyl-sn-glycerol 3-phosphate | cytosol | 2.7.1.107 | peg.760 | -
anteisopentadecanoyl-phosphatidate cytidylyltransferase | CTP + 1,2-dianteisopentadecanoyl-sn-glycerol 3-phosphate ⇌ PPi + CDP-1,2-dianteisopentadecanoylglycerol | cytosol | 2.7.7.41 | peg.3572 | -
anteisopentadecanoyl-CDPdiacylglycerol-serine O-phosphatidyltransferase | L-Serine + CDP-1,2-dianteisopentadecanoylglycerol → CMP + H+ + Dianteisopentadecanoylphosphatidylserine | cytosol | 2.7.8.8 | peg.3600 | -
anteisopentadecanoyl-phosphatidylserine decarboxylase | 2 H+ + Dianteisopentadecanoylphosphatidylserine ⇌ CO2 + Dianteisopentadecanoylphosphatidylethanolamine | cytosol | 4.1.1.65 | peg.1504 | -
anteisopentadecanoyl-CDPdiacylglycerol:sn-glycerol-3-phosphate 3-phosphatidyltransferase | Glycerol-3-phosphate + CDP-1,2-dianteisopentadecanoylglycerol ⇌ CMP + Dianteisopentadecanoylphosphatidylglycerophosphate | cytosol | 2.7.8.5 | peg.1976 or peg.2848 or peg.3551 or peg.4134 | -
anteisopentadecanoyl-Phosphatidylglycerophosphate phosphohydrolase | H2O + Dianteisopentadecanoylphosphatidylglycerophosphate → Phosphate + H+ + Dianteisopentadecanoylphosphatidylglycerol | cytosol | 3.1.3.27 | peg.3601 | -
2-methylbutanoyl-CoA:[acyl-carrier-protein] transferase | 2-Methylbutyryl-CoA + ACP ⇌ CoA + 2-methylbutyryl-ACP | cytosol | 2.3.1.0 | peg.2741 | -
4-methyl-3-oxo-hexanoyl-ACP:malonyl-[acyl-carrier-protein] C-acyltransferase (decarboxylating) | H+ + Malonyl-acyl-carrierprotein- + 2-methylbutyryl-ACP → CO2 + ACP + 4-methyl-3-oxo-hexanoyl-ACP | cytosol | 2.3.1.0 | peg.2738 and peg.2742 | -
tetradecanoyl-ACP:[acyl-carrier-protein] transferase | CoA + Myristoyl-ACP ⇌ Myristoyl-CoA + ACP | cytosol | 2.3.1.1 | peg.2741 | -
14-methyl-hexa-decanoyl-ACP:[acyl-carrier-protein] transferase | CoA + 14-methyl-hexa-decanoyl-ACP ⇌ fa12coa + ACP | cytosol | 2.3.1.0 | peg.2741 | -
15-methyl-hexa-decanoyl-ACP:[acyl-carrier-protein] transferase | CoA + 15-methyl-hexa-decanoyl-ACP ⇌ fa11coa + ACP | cytosol | 2.3.1.0 | peg.2741 | -
isoheptadecanoyl-1-acylglycerol-3-phosphate O-acyltransferase | fa11coa + 1-isoheptadecanoyl-sn-glycerol 3-phosphate → CoA + 1,2-diisoheptadecanoyl-sn-glycerol 3-phosphate | cytosol | 2.3.1.51 | peg.1595 or peg.2070 or peg.253 or peg.3913 | -
isoheptadecanoyl-Diacylglycerol kinase | ATP + 1,2-Diisoheptadecanoyl-sn-glycerol ⇌ ADP + 1,2-diisoheptadecanoyl-sn-glycerol 3-phosphate | cytosol | 2.7.1.107 | peg.760 | -
isoheptadecanoyl-phosphatidate cytidylyltransferase | CTP + 1,2-diisoheptadecanoyl-sn-glycerol 3-phosphate ⇌ PPi + CDP-1,2-diisoheptadecanoylglycerol | cytosol | 2.7.7.41 | peg.3572 | -
isoheptadecanoyl-CDPdiacylglycerol-serine O-phosphatidyltransferase | L-Serine + CDP-1,2-diisoheptadecanoylglycerol → CMP + H+ + Diisoheptadecanoylphosphatidylserine | cytosol | 2.7.8.8 | peg.3600 | -
isoheptadecanoyl-phosphatidylserine decarboxylase | 2 H+ + Diisoheptadecanoylphosphatidylserine ⇌ CO2 + Diisoheptadecanoylphosphatidylethanolamine | cytosol | 4.1.1.65 | peg.1504 | -
isoheptadecanoyl-glycerol-3-phosphate O-acyltransferase | Glycerol-3-phosphate + fa11coa → CoA + 1-isoheptadecanoyl-sn-glycerol 3-phosphate | cytosol | 2.3.1.15 | peg.1285 or (peg.2743 and peg.4180) | -
stearyl-ACP:[acyl-carrier-protein] transferase | CoA + Octodecanoyl-ACP ⇌ strcoa + ACP | cytosol | 2.3.1.3 | peg.2741 | -
stearoyl-1-acylglycerol-3-phosphate O-acyltransferase | strcoa + 1-octadecanoyl-sn-glycerol 3-phosphate → CoA + 1,2-dioctadecanoyl-sn-glycerol 3-phosphate | cytosol | 2.3.1.51 | peg.1595 or peg.2070 or peg.253 or peg.3913 | -
CDP-diacylglycerol synthetase (n-C18:0) | CTP + 1,2-dioctadecanoyl-sn-glycerol 3-phosphate ⇌ PPi + CDP-1,2-dioctadecanoylglycerol | cytosol | 2.7.7.41 | peg.3572 | -
Phosphatidylserine syntase (n-C18:0) | L-Serine + CDP-1,2-dioctadecanoylglycerol → CMP + H+ + phosphatidylserine dioctadecanoyl | cytosol | 2.7.8.8 | peg.3600 | -
Phosphatidylserine decarboxylase (n-C18:0) | 2 H+ + phosphatidylserine dioctadecanoyl ⇌ CO2 + phosphatidylethanolamine dioctadecanoyl | cytosol | 4.1.1.65 | peg.1504 | -
diacylglycerol kinase (n-C18:0) | ATP + 1,2-Diacyl-sn-glycerol dioctadecanoyl ⇌ ADP + 1,2-dioctadecanoyl-sn-glycerol 3-phosphate | cytosol | 2.7.1.107 | peg.760 | -
stearoyl-glycerol-3-phosphate O-acyltransferase | Glycerol-3-phosphate + strcoa → CoA + 1-octadecanoyl-sn-glycerol 3-phosphate | cytosol | 2.3.1.15 | peg.1285 or (peg.2743 and peg.4180) | -
Lysophospholipase L1 (2-acylglycerophosphotidate, n-C18:0) (periplasm) | H2O + 1-octadecanoyl-sn-glycerol 3-phosphate ⇌ H+ + Glycerol-3-phosphate + ocdca | cytosol | 3.1.1.5 | peg.3560 | -
Phosphatidylglycerol synthase (n-C16:0) | Glycerol-3-phosphate + CDP-1,2-dihexadecanoylglycerol ⇌ CMP + Phosphatidylglycerophosphate dihexadecanoyl | cytosol | 2.7.8.5 | peg.1976 or peg.2848 or peg.3551 or peg.4134 | -
phosphatidylglycerol phosphate phosphatase (n-C16:0) | H2O + Phosphatidylglycerophosphate dihexadecanoyl → Phosphate + H+ + Phosphatidylglycerol dihexadecanoyl | cytosol | 3.1.3.27 | peg.3601 | -
Lysophospholipase L2 (2-acylglycerophosphotidate, n-C18:0) | H2O + 2-octadecanoyl-sn-glycerol 3-phosphate ⇌ H+ + Glycerol-3-phosphate + ocdca_C18H35O2 | cytosol | 3.1.1.5 | peg.3560 | -
glycerol-3-phosphate acyltransferase (C14:1) | Glycerol-3-phosphate + Tetradecenoyl-ACP → ACP + 1-tetradec-7-enoyl-sn-glycerol 3-phosphate | cytosol | 2.3.1.15 | peg.1285 or (peg.2743 and peg.4180) | -
1-tetradec-7-enoyl-sn-glycerol 3-phosphate O-acyltransferase (n-C14:1) | Tetradecenoyl-ACP + 1-tetradec-7-enoyl-sn-glycerol 3-phosphate → ACP + 1,2-ditetradec-7-enoyl-sn-glycerol 3-phosphate | cytosol | 2.3.1.51 | peg.1595 or peg.2070 or peg.253 or peg.3913 | -
diacylglycerol kinase (n-C14:1) | ATP + 1,2-Diacyl-sn-glycerol ditetradec-7-enoyl ⇌ ADP + 1,2-ditetradec-7-enoyl-sn-glycerol 3-phosphate | cytosol | 2.7.1.107 | peg.760 | -
CDP-diacylglycerol synthetase (n-C14:1) | CTP + 1,2-ditetradec-7-enoyl-sn-glycerol 3-phosphate ⇌ PPi + CDP-1,2-ditetradec-7-enoylglycerol | cytosol | 2.7.7.41 | peg.3572 | -
Phosphatidylserine syntase (n-C14:1) | L-Serine + CDP-1,2-ditetradec-7-enoylglycerol → CMP + H+ + phosphatidylserine ditetradec-7-enoyl | cytosol | 2.7.8.8 | peg.3600 | -
Phosphatidylserine decarboxylase (n-C14:1) | 2 H+ + phosphatidylserine ditetradec-7-enoyl ⇌ CO2 + phosphatidylethanolamine ditetradec-7-enoyl | cytosol | 4.1.1.65 | peg.1504 | -
Phosphatidylglycerol synthase (n-C14:1) | Glycerol-3-phosphate + CDP-1,2-ditetradec-7-enoylglycerol ⇌ CMP + Phosphatidylglycerophosphate ditetradec-7-enoyl | cytosol | 2.7.8.5 | peg.1976 or peg.2848 or peg.3551 or peg.4134 | -